One subsystem of Ralstonia solanacearum (kerima01/FluxAnalysis_Ralstonia), a genome-scale metabolic model of Ralstonia solanacearum: 9 reactions and 12 genes.

reaction | equation | compartment | EC | gene rule | PMID
hydroxypyruvate_isomerase | Hydroxypyruvate ⇌ 2 Hydroxy 3 oxopropanoate | cytoplasm | 5.3.1.22 | RSc3282 | -
tartronate semialdehyde reductase | proton H + Nicotinamide adenine dinucleotide reduced + 2 Hydroxy 3 oxopropanoate → NAD+ + R Glycerate | cytoplasm | - | RSc2429 or RSc3283 | -
glycerate_kinase | ATP + R Glycerate → proton H + ADP + D Glycerate 2 phosphate | cytoplasm | 2.7.1.31 | NoAssignment | -
Hydroxypyruvate reductase NADH | proton H + Nicotinamide adenine dinucleotide reduced + Hydroxypyruvate → NAD+ + R Glycerate | cytoplasm | 1.1.1.26, 1.1.1.29, 1.1.1.81 | RSc1034 | -
Hydroxypyruvate reductase NADPH | proton H + Hydroxypyruvate + Nicotinamide adenine dinucleotide phosphate reduced → NADP+ + R Glycerate | cytoplasm | 1.1.1, 1.1.1.79, 1.1.1.81 | RSc0262 or RSp1449 or RSc0486 | -
glyoxalate_carboligase | proton H + 2 Glyoxylate → CO2 + 2 Hydroxy 3 oxopropanoate | cytoplasm | 4.1.1.47 | RSc3281 | -
Glycolate dehydrogenase NADP | proton H + Glyoxylate + Nicotinamide adenine dinucleotide phosphate reduced → NADP+ + Glycolate | cytoplasm | 1.1.1.79 | RSc0262 | -
Glycolate_oxidase | Ubiquinone_8 + Glycolate → Ubiquinol_8 + Glyoxylate | cytoplasm | - | RSc2666 and RSc2668 and RSc2667 | -
Glycolate dehydrogenase NAD | proton H + Nicotinamide adenine dinucleotide reduced + Glyoxylate → NAD+ + Glycolate | cytoplasm | 1.1.1.26, 1.1.1.29, 1.1.1.79 | RSc1034 | -

Genes: RSc1034, RSc0262, RSp1449, RSc0486, NoAssignment, RSc2429, RSc3283, RSc2666, RSc2668, RSc2667, RSc3281, RSc3282

Subsystem: glycolate and glyoxylate degradation